Path2Models BMID000000141417: Inositol phosphate metabolism
Organism: Chlorobium chlorochromatii (strain CaD3)
5 reactions and 6 genes.
The model assigns no subsystems; reactions are grouped by the KEGG pathway of their KEGG reaction, so a group may be only a fragment of its pathway. Arrows are two-way because the pipeline did not curate directions.

reaction | equation | compartment | EC | gene rule | PMID
D-glyceraldehyde-3-phosphate aldose-ketose-isomerase | glycerone phosphate ⇌ D-glyceraldehyde 3-phosphate | intracellular | 5.3.1.1 | Cag_0497 or MetaCyc_GHBW_511_MONOMER | -
1D-myo-Inositol 4-phosphate phosphohydrolase | H2O + 1D-myo-inositol 4-phosphate(2-) ⇌ myo-inositol + phosphate | intracellular | 3.1.3.25 | Cag_0161 or Cag_1522 or MetaCyc_GHBW_168_MONOMER or MetaCyc_GHBW_1533_MONOMER | -
1D-myo-Inositol 3-phosphate phosphohydrolase | H2O + 1D-myo-inositol 3-phosphate(2-) ⇌ myo-inositol + phosphate | intracellular | 3.1.3.25 | Cag_0161 or Cag_1522 or MetaCyc_GHBW_168_MONOMER or MetaCyc_GHBW_1533_MONOMER | -
1D-myo-Inositol 1-phosphate phosphohydrolase | H2O + 1D-myo-inositol 1-phosphate(2-) ⇌ myo-inositol + phosphate | intracellular | 3.1.3.25 | Cag_0161 or Cag_1522 | -
1D-myo-inositol-3-phosphate lyase (isomerizing) | beta-D-glucose 6-phosphate(2-) ⇌ 1D-myo-inositol 3-phosphate(2-) | intracellular | 5.5.1.4 | - | -